One subsystem of bin_6 (msysbio/microbetag), a genome-scale metabolic model of an organism or community that the file does not name: 8 reactions and 10 genes.
The model file names no subsystems; reactions are grouped by the subsystem or pathway that their identifiers have in BiGG, VMH, KEGG or MetaCyc, so a group may be only a fragment of its pathway.

1. 5-methyltetrahydrofolate:NADP+ oxidoreductase, EC 1.5.1.20
   NADP + 5-Methyltetrahydrofolate <-> NADPH + H+ + 5-10-Methylenetetrahydrofolate  (cytosol)
   Genes: bin_6.peg.954

2. 5,10-methylenetetrahydrofolate:NADP+ oxidoreductase, EC 1.5.1.5
   NADP + 5-10-Methylenetetrahydrofolate <-> NADPH + 5-10-Methenyltetrahydrofolate  (cytosol)
   Genes: bin_6.peg.95

3. rxn03005, EC 2.1.2.2
   2 H+ + Tetrahydrofolate + N-Formyl-GAR <-> 5-10-Methenyltetrahydrofolate + H2O + GAR  (cytosol)
   Genes: bin_6.peg.149

4. 5,10-Methenyltetrahydrofolate 5-hydrolase(decyclizing), EC 3.5.4.9
   H2O + 5-10-Methenyltetrahydrofolate <-> H+ + 10-Formyltetrahydrofolate  (cytosol)
   Genes: bin_6.peg.95

5. S-Aminomethyldihydrolipoylprotein:(6S)-tetrahydrofolate aminomethyltransferase (ammonia-forming), EC 2.1.2.10
   H2O + 5-10-Methenyltetrahydrofolate <-> H+ + 5-Formyltetrahydrofolate  (cytosol)
   Genes: bin_6.peg.3780

6. 5-Formyltetrahydrofolate cyclo-ligase (ADP-forming), EC 6.3.3.2
   5-Formyltetrahydrofolate + ATP -> ADP + Phosphate + 5-10-Methenyltetrahydrofolate  (cytosol)
   Genes: bin_6.peg.1836

7. 5,6,7,8-Tetrahydrofolate:NADP+ oxidoreductase, EC 1.5.1.3
   NADP + Tetrahydrofolate <-> NADPH + H+ + Dihydrofolate  (cytosol)
   Genes: bin_6.peg.2386 or bin_6.peg.1417 or bin_6.peg.1143 or bin_6.peg.907 or bin_6.peg.1172

8. Dihydrofolate:NADP+ oxidoreductase, EC 1.5.1.3
   NADP + Dihydrofolate <-> Folate + NADPH + H+  (cytosol)
   Genes: bin_6.peg.2386 or bin_6.peg.1417 or bin_6.peg.1143 or bin_6.peg.907 or bin_6.peg.1172

Genes: bin_6.peg.954, bin_6.peg.2386, bin_6.peg.1417, bin_6.peg.1143, bin_6.peg.907, bin_6.peg.1172, bin_6.peg.149, bin_6.peg.1836, bin_6.peg.95, bin_6.peg.3780

Subsystem: One carbon pool by folate